One subsystem of AGORA2 Streptococcus agalactiae LMG 15083, a genome-scale metabolic model of Streptococcus agalactiae LMG 15083, version 2.01: 29 reactions and 28 genes.

reaction | equation | compartment | EC | gene rule | PMID
4-amino-4-deoxychorismate synthase | chorismate + L-glutamine → 4-amino-4-deoxychorismate + L-glutamate | cytosol | 2.6.1.85 | 1105273.3.365_22.peg or 1105273.3.407_21.peg | -
4-aminobenzoate synthase | 4-amino-4-deoxychorismate → 4-Aminobenzoate + H+ + Pyruvate | cytosol | 4.1.3.38 | 1105273.3.365_22.peg | -
dihydropteroate synthase | 2-Amino-4-hydroxy-6-hydroxymethyl-7,8-dihydropteridine + 4-Aminobenzoate → Dihydropteroate + H2O | cytosol | 2.5.1.15 | (SAG0082_RS0106430 or WP_000690159.1) or aroA | -
dihydrofolate synthase | ATP + Dihydropteroate + L-glutamate → ADP + 7,8-Dihydrofolate + H+ + phosphate | cytosol | 6.3.2.12 | 1105273.3.1251_11_19.peg | -
dihydrofolate reductase | 7,8-Dihydrofolate + NADP+ ⇌ Folate + NADPH | cytosol | 1.5.1.3 | WP_000358401.1 or SAG0082_RS0100155 or QOR44_RS06445 | -
Dihydrofolate Reductase | 7,8-Dihydrofolate + H+ + NADPH ⇌ NADP+ + 5,6,7,8-Tetrahydrofolate | cytosol | 1.5.1.3 | 1105273.3.33_12.peg | -
5-Formyltetrahydrofolate:L-glutamate N-formiminotransferase | 5-formyltetrahydrofolate(2-) + L-glutamate ⇌ H+ + N-Formyl-L-glutamate + 5,6,7,8-Tetrahydrofolate | cytosol | - | fmt or SAG0082_RS0102595 | -
TetrahydrofolateL-glutamate gamma-ligase (ADP-forming) | ATP + L-glutamate + 5,6,7,8-Tetrahydrofolate → ADP + H+ + phosphate + Tetrahydrofolyl-[Glu](2) | cytosol | 6.3.2.17 | 1105273.3.1251_11_19.peg | -
Formate-Tetrahydrofolate Ligase | ATP + Formate + 5,6,7,8-Tetrahydrofolate → 10-Formyltetrahydrofolate + ADP + phosphate | cytosol | 6.3.2.17 | WP_000845309.1 or SAG0082_RS0106715 | -
Folylpolyglutamate Synthetase (10Fthf) | 10-Formyltetrahydrofolate + ATP + 4 L-glutamate → 10-formyltetrahydrofolate-[Glu](5) + ADP + 3 H2O + H+ + phosphate | cytosol | 6.3.2.17 | SAG0082_RS0106420 and (WP_000222122.1 or SAG0082_RS0106420) | -
Methenyltetrahydrofolate Cyclohydrolase | H2O + 5,10-Methenyltetrahydrofolate ⇌ 10-Formyltetrahydrofolate + H+ | cytosol | 3.5.4.9 | (WP_000845309.1 or SAG0082_RS0106715) or (SAG0082_RS0108760 and SAG0082_RS0108760) | -
Glutamate formiminotransferase (EC 2.1.2.5) @ Glutamate formyltransferase | 5-Formiminotetrahydrofolate + L-glutamate ⇌ N-Formimidoyl-L-glutamate + H+ + 5,6,7,8-Tetrahydrofolate | cytosol | 2.1.2.5 | fmt or SAG0082_RS0102595 | -
Glycine Cleavage System | Glycine + NAD+ + 5,6,7,8-Tetrahydrofolate → CO2 + 5,10-Methylenetetrahydrofolate + NADH + Ammonium | cytosol | 2.1.2.10 | SAG0082_RS0103135 or WP_000685111.1 | -
methylenetetrahydrofolate reductase NADPH2 | 5-Methyltetrahydrofolate + NADP+ ⇌ 2 H+ + 5,10-Methylenetetrahydrofolate + NADPH | cytosol | 1.5.1.20 | SAG0082_RS0105735 | -
Methylenetetrahydrofolate Dehydrogenase (NADP) | 5,10-Methylenetetrahydrofolate + NADP+ ⇌ 5,10-Methenyltetrahydrofolate + NADPH | cytosol | 1.5.1.5 | SAG0082_RS0108760 and SAG0082_RS0108760 | -
aminomethyltransferase | 5-formyltetrahydrofolate(2-) + H+ ⇌ H2O + 5,10-Methenyltetrahydrofolate | cytosol | - | SAG0082_RS0103135 or WP_000685111.1 | -
rxn03005 | N2-Formyl-N1-(5-phospho-D-ribosyl)glycinamide + 2 H+ + 5,6,7,8-Tetrahydrofolate ⇌ N1-(5-Phospho-D-ribosyl)glycinamide + H2O + 5,10-Methenyltetrahydrofolate | cytosol | - | WP_000685111.1 or SAG0082_RS0103135 | -
dihydropteroate synthase | 2-Amino-4-hydroxy-6-hydroxymethyl-7,8-dihydropteridine diphosphate + 4-Aminobenzoate → Dihydropteroate + Diphosphate | cytosol | 2.5.1.15 | 1105273.3.1253.peg | -
alkaline phosphatase (Dihydroneopterin) | 7,8-dihydroneopterin 3-triphosphate(4-) + 3 H2O → Dihydroneopterin + 2 H+ + 3 phosphate | cytosol | 3.1.3.1 | QOR44_RS06790 | -
dihydroneopterin aldolase | Dihydroneopterin → 2-Amino-4-hydroxy-6-hydroxymethyl-7,8-dihydropteridine + glycolaldehyde | cytosol | 4.1.2.25 | 1105273.3.1254_7.peg | -
2-amino-4-hydroxy-6-hydroxymethyldihydropteridine diphosphokinase | 2-Amino-4-hydroxy-6-hydroxymethyl-7,8-dihydropteridine + ATP → 2-Amino-4-hydroxy-6-hydroxymethyl-7,8-dihydropteridine diphosphate + AMP + H+ | cytosol | 2.7.6.3 | 1105273.3.1255.peg | -
Meso-diaminopimelate D-dehydrogenase | meso-2,6-Diaminoheptanedioate + H2O + NADP+ ⇌ H+ + L-2-Amino-6-oxopimelate + NADPH + Ammonium | cytosol | 1.4.1.16 | WP_000200435.1 | -
Dihydroneopterin triphosphate pyrophosphatase | 7,8-dihydroneopterin 3-triphosphate(4-) + H2O → Dihydroneopterin monophosphate + H+ + Diphosphate | cytosol | 3.6.1.- | - | -
Dihydroneopterin monophosphate dephosphorylase | Dihydroneopterin monophosphate + H2O → Dihydroneopterin + phosphate | cytosol | 3.6.1.- | - | -
5-Formethyltetrahydrofolate Cyclo-Ligase | 5-formyltetrahydrofolate(2-) + ATP → ADP + 5,10-Methenyltetrahydrofolate + phosphate | cytosol | 6.3.3.2 | SAG0082_RS0104255 or WP_000412413.1 | -
GTP 7, 8-8, 9-Dihydrolase | GTP + H2O → Formamidopyrimidine nucleoside triphosphate | cytosol | 3.5.4.16 | SAG0082_RS0106425 | -
Formamidopyrimidine Nucleoside Triphosphate 7, 8-8, 9-Dihydrolase | Formamidopyrimidine nucleoside triphosphate + H2O → 2,5-Diaminopyrimidine nucleoside triphosphate + Formate + H+ | cytosol | 3.5.4.16 | SAG0082_RS0106425 | -
GTP 7, 8-8, 9-Dihydrolase | 2,5-Diaminopyrimidine nucleoside triphosphate → 2,5-Diamino-6-(5-triphosphoryl-3,4-trihydroxy-2-oxopentyl)- amino-4-oxopyrimidine | cytosol | 3.5.4.16 | SAG0082_RS0106425 | -
2-Amino-4-Hydroxy-6- (Erythro-1, 2, 3-Trihydroxypropyl) Dihydropteridine Triphosphate 7, 8-8, 9-Dihydrolase | 7,8-dihydroneopterin 3-triphosphate(4-) + H2O → 2,5-Diamino-6-(5-triphosphoryl-3,4-trihydroxy-2-oxopentyl)- amino-4-oxopyrimidine | cytosol | 3.5.4.16 | SAG0082_RS0106425 | -

Subsystem: Folate metabolism